A KEGG organism pathway
Organism: Bradyrhizobium sp. BWA-3-5 (Prokaryotes > Bacteria > Alphaproteobacteria > Bradyrhizobium)
Derived from the reference map by orthology, which does not show that the pathway is active here.
Only part of this genome's gene assignments is listed here.

Reactions
* L-Glutamate <=> Ammonia + 2-Oxoglutarate. L-Glutamate + NAD+ + H2O <=> 2-Oxoglutarate + Ammonia + NADH + H+ (R00243, EC 1.4.1.3). Catalysed by glutamate dehydrogenase (NAD(P)+): RX331_29030.
* L-Glutamate <=> Ammonia + 2-Oxoglutarate. L-Glutamate + NADP+ + H2O <=> 2-Oxoglutarate + Ammonia + NADPH + H+ (R00248, EC 1.4.1.13, 1.4.1.3). Catalysed by glutamate dehydrogenase (NAD(P)+): RX331_29030; glutamate synthase (NADPH) large chain: gltB (RX331_05475).
* L-Glutamine + 2-Oxoglutarate => L-Glutamate. 2 L-Glutamate + NADP+ <=> L-Glutamine + 2-Oxoglutarate + NADPH + H+ (R00114, EC 1.4.1.13). Catalysed by glutamate synthase (NADPH) large chain: gltB.
* L-Glutamine => Ammonia + L-Glutamate. L-Glutamine + H2O <=> L-Glutamate + Ammonia (R00256, EC 3.5.1.2, 6.3.5.5). Catalysed by glutaminase: glsA (RX331_22290), glsA (RX331_28460); carbamoyl-phosphate synthase large subunit: carB (RX331_33980); carbamoyl-phosphate synthase small subunit: carA (RX331_33940); phosphoribosylformylglycinamidine synthase subunit PurQ / glutaminase: purQ (RX331_13940).
* L-Glutamine => Carbamoyl phosphate. 2 ATP + L-Glutamine + HCO3- + H2O <=> 2 ADP + Orthophosphate + L-Glutamate + Carbamoyl phosphate (R00575, EC 6.3.5.5). Catalysed by carbamoyl-phosphate synthase large subunit: carB; carbamoyl-phosphate synthase small subunit: carA.
* L-Glutamine => 5-Phosphoribosylamine. 5-Phosphoribosylamine + Diphosphate + L-Glutamate <=> L-Glutamine + 5-Phospho-alpha-D-ribose 1-diphosphate + H2O (R01072, EC 2.4.2.14). Catalysed by amidophosphoribosyltransferase: purF (RX331_21750).
* (S)-1-Pyrroline-5-carboxylate <=> L-Glutamate. (S)-1-Pyrroline-5-carboxylate + NAD+ + 2 H2O <=> L-Glutamate + NADH + H+ (R00707, EC 1.2.1.88). Catalysed by RHH-type transcriptional regulator, proline utilization regulon repressor / proline dehydrogenase / delta 1-pyrroline-5-carboxylate dehydrogenase: putA (RX331_23805), putA (RX331_33470).
* (S)-1-Pyrroline-5-carboxylate <=> L-Glutamate. (S)-1-Pyrroline-5-carboxylate + NADP+ + 2 H2O <=> L-Glutamate + NADPH + H+ (R00708, EC 1.2.1.88). Catalysed by RHH-type transcriptional regulator, proline utilization regulon repressor / proline dehydrogenase / delta 1-pyrroline-5-carboxylate dehydrogenase: putA.
* L-Aspartate <=> L-Asparagine. ATP + L-Aspartate + L-Glutamine + H2O <=> AMP + Diphosphate + L-Asparagine + L-Glutamate (R00578, EC 6.3.5.4). Catalysed by asparagine synthase (glutamine-hydrolysing): asnB (RX331_09095), asnB (RX331_10830), asnB (RX331_10895).
* N6-(1,2-Dicarboxyethyl)-AMP => Fumarate. N6-(1,2-Dicarboxyethyl)-AMP <=> Fumarate + AMP (R01083, EC 4.3.2.2). Catalysed by adenylosuccinate lyase: purB (RX331_14100).
* L-Aspartate => N-(L-Arginino)succinate. ATP + L-Citrulline + L-Aspartate <=> AMP + Diphosphate + N-(L-Arginino)succinate (R01954, EC 6.3.4.5). Catalysed by argininosuccinate synthase: argG (RX331_01530).
* N-(L-Arginino)succinate => Fumarate. N-(L-Arginino)succinate <=> Fumarate + L-Arginine (R01086, EC 4.3.2.1). Catalysed by argininosuccinate lyase: argH (RX331_04590), argH (RX331_23765).

Name of this pathway: Alanine, aspartate and glutamate metabolism - Bradyrhizobium sp. BWA-3-5
KEGG pathway brab00250
Class: Metabolism > Amino acid metabolism
